Pyruvate metabolism - Leuconostoc mesenteroides subsp. mesenteroides J18
KEGG pathway lmm00620
Organism: Leuconostoc mesenteroides subsp. mesenteroides J18 (Prokaryotes > Bacteria > Bacilli > Leuconostoc)
The steps and any description are KEGG's general ones. This genome's genes are matched to them by orthology.
Class: Metabolism > Carbohydrate metabolism

Pyruvate oxidation, pyruvate => acetyl-CoA (module M00307, complete in this genome):
Step 1: Pyruvate + Thiamin diphosphate => 2-(alpha-Hydroxyethyl)thiamine diphosphate. Pyruvate + Thiamin diphosphate <=> 2-(alpha-Hydroxyethyl)thiamine diphosphate + CO2 (R00014, EC 1.2.4.1). Catalysed by pyruvate dehydrogenase E1 component subunit alpha: MI1_03375; pyruvate dehydrogenase E1 component subunit beta: MI1_03380.
Step 2: 2-(alpha-Hydroxyethyl)thiamine diphosphate + Enzyme N6-(lipoyl)lysine <=> [Dihydrolipoyllysine-residue acetyltransferase] S-acetyldihydrolipoyllysine + Thiamin diphosphate (R03270, EC 1.2.4.1). Catalysed by pyruvate dehydrogenase E1 component subunit alpha: MI1_03375; pyruvate dehydrogenase E1 component subunit beta: MI1_03380.
Step 3: [Dihydrolipoyllysine-residue acetyltransferase] S-acetyldihydrolipoyllysine <=> Acetyl-CoA + Enzyme N6-(dihydrolipoyl)lysine. Acetyl-CoA + Enzyme N6-(dihydrolipoyl)lysine <=> CoA + [Dihydrolipoyllysine-residue acetyltransferase] S-acetyldihydrolipoyllysine (R02569, EC 2.3.1.12). Catalysed by pyruvate dehydrogenase E2 component (dihydrolipoyllysine-residue acetyltransferase): MI1_03385.
- Alternative to steps 1-3: Pyruvate => Acetyl-CoA. Pyruvate + CoA + NAD+ <=> Acetyl-CoA + CO2 + NADH + H+ (R00209, EC 1.2.1.104). Catalysed by pyruvate dehydrogenase E1 component subunit alpha: MI1_03375; pyruvate dehydrogenase E1 component subunit beta: MI1_03380; dihydrolipoyl dehydrogenase: MI1_03390; pyruvate dehydrogenase E2 component (dihydrolipoyllysine-residue acetyltransferase): MI1_03385.
Step 4: Enzyme N6-(dihydrolipoyl)lysine <=> Enzyme N6-(lipoyl)lysine. Enzyme N6-(dihydrolipoyl)lysine + NAD+ <=> Enzyme N6-(lipoyl)lysine + NADH + H+ (R07618, EC 1.8.1.4). Catalysed by dihydrolipoyl dehydrogenase: MI1_03390.

Phosphate acetyltransferase-acetate kinase pathway, acetyl-CoA => acetate (module M00579, complete in this genome):
Step 1: Acetyl-CoA <=> Acetyl phosphate. Acetyl-CoA + Orthophosphate <=> CoA + Acetyl phosphate (R00230, EC 2.3.1.8). Catalysed by phosphate acetyltransferase: MI1_06495.
Step 2: Acetyl phosphate <=> Acetate. ATP + Acetate <=> ADP + Acetyl phosphate (R00315, EC 2.7.2.1). Catalysed by acetate kinase: MI1_02065, MI1_05590.

Further reactions:
- Phosphoenolpyruvate => Oxaloacetate. Orthophosphate + Oxaloacetate <=> H2O + Phosphoenolpyruvate + CO2 (R00345, EC 4.1.1.31). Catalysed by phosphoenolpyruvate carboxylase: MI1_07315.
- Phosphoenolpyruvate => Pyruvate. ATP + Pyruvate <=> ADP + Phosphoenolpyruvate (R00200, EC 2.7.1.40). Catalysed by pyruvate kinase: MI1_03560.
- Pyruvate => Acetyl phosphate. Pyruvate + Orthophosphate + Oxygen <=> Acetyl phosphate + Hydrogen peroxide + CO2 (R00207, EC 1.2.3.3). Catalysed by pyruvate oxidase: MI1_04655.
- Acetyl phosphate => Acetate. Acetyl phosphate + H2O <=> Acetate + Orthophosphate (R00317, EC 3.6.1.7). Catalysed by acylphosphatase: MI1_07475.
- Acetyl-CoA => Malonyl-CoA. ATP + Acetyl-CoA + HCO3- <=> ADP + Orthophosphate + Malonyl-CoA (R00742, EC 6.4.1.2). Catalysed by acetyl-CoA carboxylase, biotin carboxylase subunit: MI1_01335; acetyl-CoA carboxylase carboxyl transferase subunit alpha: MI1_01345; acetyl-CoA carboxylase carboxyl transferase subunit beta: MI1_01340; acetyl-CoA carboxylase biotin carboxyl carrier protein: MI1_01325.
- Acetyl-CoA => alpha-Isopropylmalate. alpha-Isopropylmalate + CoA <=> Acetyl-CoA + 3-Methyl-2-oxobutanoic acid + H2O (R01213, EC 2.3.3.13). Catalysed by 2-isopropylmalate synthase: MI1_08925.
- (R)-Lactate <=> Pyruvate. (R)-Lactate + NAD+ <=> Pyruvate + NADH + H+ (R00704, EC 1.1.1.28). Catalysed by D-lactate dehydrogenase: MI1_01600, MI1_07600, MI1_07960, MI1_08980.
- Phosphoenolpyruvate => Pyruvate. Nucleoside triphosphate + Pyruvate <=> NDP + Phosphoenolpyruvate (R02320, EC 2.7.1.40). Catalysed by pyruvate kinase: MI1_03560.
- (S)-Lactate <=> Pyruvate. (S)-Lactate + NAD+ <=> Pyruvate + NADH + H+ (R00703, EC 1.1.1.27). Catalysed by L-lactate dehydrogenase: MI1_00275.
- Acetaldehyde <=> Acetyl-CoA. Acetaldehyde + CoA + NAD+ <=> Acetyl-CoA + NADH + H+ (R00228, EC 1.2.1.10). Catalysed by acetaldehyde dehydrogenase / alcohol dehydrogenase: MI1_00600.
- Ethanol <=> Acetaldehyde. Ethanol + NAD+ <=> Acetaldehyde + NADH + H+ (R00754, EC 1.1.1.1). Catalysed by acetaldehyde dehydrogenase / alcohol dehydrogenase: MI1_00600; alcohol dehydrogenase, propanol-preferring: MI1_08370.
- (R)-S-Lactoylglutathione <=> Methylglyoxal. (R)-S-Lactoylglutathione <=> Glutathione + Methylglyoxal (R02530, EC 4.4.1.5). Catalysed by lactoylglutathione lyase: MI1_02710.

Modules complete in this genome:
- Phosphate acetyltransferase-acetate kinase pathway, acetyl-CoA => acetate (M00579)
- Pyruvate oxidation, pyruvate => acetyl-CoA (M00307)
